Fructose and mannose metabolism in Butyricimonas virosa DSM 23226
Subsystem of AGORA 1.03 Butyricimonas virosa DSM 23226, a genome-scale metabolic model of Butyricimonas virosa DSM 23226. It holds 10 reactions and 10 genes.

1. D-Fructose 1-Phosphate D-Glyceraldehyde-3-Phosphate-Lyase, EC 4.1.2.13
   D-Fructose 1-phosphate <-> Dihydroxyacetone phosphate + D-Glyceraldehyde  (cytosol)
   Genes: g.207074.CDS.943

2. L-fuculose 1-phosphate aldolase, EC 4.1.2.17
   L-Fuculose 1-phosphate <-> Dihydroxyacetone phosphate + (S)-lactaldehyde  (cytosol)
   Genes: g.207074.CDS.2569

3. Triokinase, EC 2.7.1.28
   ATP + D-Glyceraldehyde -> ADP + Glyceraldehyde 3-phosphate + H+  (cytosol)
   Genes: g.207074.CDS.30

4. GDP-L-Fucose Synthase, EC 1.1.1.271
   GDP-4-dehydro-6-deoxy-alpha-D-mannose(2-) + H+ + NADPH -> GDP-L-fucose(2-) + NADP+  (cytosol)
   Genes: g.207074.CDS.2507

5. Hexokinase (D-Mannose:ATP), EC 2.7.1.1, 2.7.1.7
   ATP + D-Mannose -> ADP + H+ + D-Mannose 6-phosphate  (cytosol)

6. Mannose-6-Phosphate Isomerase, EC 5.3.1.8
   D-Mannose 6-phosphate <-> D-Fructose 6-phosphate  (cytosol)
   Genes: g.207074.CDS.2512

7. Phosphomannomutase, EC 5.4.2.8
   D-Mannose 1-phosphate <-> D-Mannose 6-phosphate  (cytosol)
   Genes: g.207074.CDS.3454

8. Mannose-1-Phosphate Guanylyltransferase (GDP), EC 2.7.7.22
   GDP + H+ + D-Mannose 1-phosphate -> GDP-alpha-D-mannose(2-) + phosphate  (cytosol)
   Genes: (g.207074.CDS.1185 or g.207074.CDS.2711) or (g.207074.CDS.1185 or g.207074.CDS.2711)

9. xylose isomerase, EC 5.3.1.5
   D-glucose <-> D-Fructose  (cytosol)
   Genes: g.207074.CDS.662

10. Hexokinase (D-Fructose:ATP), EC 2.7.1.1, 2.7.1.4
   ATP + D-Fructose -> ADP + D-Fructose 6-phosphate + H+  (cytosol)
   Genes: g.207074.CDS.2016

Genes: g.207074.CDS.943, g.207074.CDS.2569, g.207074.CDS.2507, g.207074.CDS.2016, g.207074.CDS.1185, g.207074.CDS.2711, g.207074.CDS.2512, g.207074.CDS.3454, g.207074.CDS.30, g.207074.CDS.662